Pathway: Pyruvate metabolism - Cereibacter sphaeroides 2.4.1
KEGG pathway rsp00620
Organism: Cereibacter sphaeroides 2.4.1 (Prokaryotes > Bacteria > Alphaproteobacteria > Cereibacter)
Projected from a reference pathway through KEGG orthologs, so not all of it need apply to this organism.
Class: Metabolism > Carbohydrate metabolism

Pyruvate oxidation, pyruvate => acetyl-CoA (module M00307, complete in this genome):
Step 1: Pyruvate + Thiamin diphosphate => 2-(alpha-Hydroxyethyl)thiamine diphosphate. Pyruvate + Thiamin diphosphate <=> 2-(alpha-Hydroxyethyl)thiamine diphosphate + CO2 (R00014, EC 1.2.4.1). Catalysed by pyruvate dehydrogenase E1 component subunit alpha: pdhAa (RSP_4047); pyruvate dehydrogenase E1 component subunit beta: pdhAb (RSP_4049); pyruvate dehydrogenase E1 component: RSP_3974.
Step 2: 2-(alpha-Hydroxyethyl)thiamine diphosphate + Enzyme N6-(lipoyl)lysine <=> [Dihydrolipoyllysine-residue acetyltransferase] S-acetyldihydrolipoyllysine + Thiamin diphosphate (R03270, EC 1.2.4.1). Catalysed by pyruvate dehydrogenase E1 component subunit alpha: pdhAa; pyruvate dehydrogenase E1 component subunit beta: pdhAb; pyruvate dehydrogenase E1 component: RSP_3974.
Step 3: [Dihydrolipoyllysine-residue acetyltransferase] S-acetyldihydrolipoyllysine <=> Acetyl-CoA + Enzyme N6-(dihydrolipoyl)lysine. Acetyl-CoA + Enzyme N6-(dihydrolipoyl)lysine <=> CoA + [Dihydrolipoyllysine-residue acetyltransferase] S-acetyldihydrolipoyllysine (R02569, EC 2.3.1.12). Catalysed by pyruvate dehydrogenase E2 component (dihydrolipoyllysine-residue acetyltransferase): pdhB (RSP_4050).
* Alternative to steps 1-3: Pyruvate => Acetyl-CoA. Pyruvate + CoA + NAD+ <=> Acetyl-CoA + CO2 + NADH + H+ (R00209, EC 1.2.1.104). Catalysed by pyruvate dehydrogenase E1 component subunit alpha: pdhAa; pyruvate dehydrogenase E1 component subunit beta: pdhAb; pyruvate dehydrogenase E1 component: RSP_3974; dihydrolipoyl dehydrogenase: RSP_0962, RSP_2968; pyruvate dehydrogenase E2 component (dihydrolipoyllysine-residue acetyltransferase): pdhB.
Step 4: Enzyme N6-(dihydrolipoyl)lysine <=> Enzyme N6-(lipoyl)lysine. Enzyme N6-(dihydrolipoyl)lysine + NAD+ <=> Enzyme N6-(lipoyl)lysine + NADH + H+ (R07618, EC 1.8.1.4). Catalysed by dihydrolipoyl dehydrogenase: RSP_0962, RSP_2968.

Phosphate acetyltransferase-acetate kinase pathway, acetyl-CoA => acetate (module M00579, complete in this genome):
Step 1: Acetyl-CoA <=> Acetyl phosphate. Acetyl-CoA + Orthophosphate <=> CoA + Acetyl phosphate (R00230, EC 2.3.1.8). Catalysed by phosphate acetyltransferase: RSP_1255, pta (RSP_4009).
Step 2: Acetyl phosphate <=> Acetate. ATP + Acetate <=> ADP + Acetyl phosphate (R00315, EC 2.7.2.1). Catalysed by acetate kinase: RSP_1254.

CAM (Crassulacean acid metabolism), light (module M00169, complete in this genome):
Step 1: (S)-Malate <=> Pyruvate + CO2. (S)-Malate + NADP+ <=> Pyruvate + CO2 + NADPH + H+ (R00216, EC 1.1.1.40). Catalysed by malate dehydrogenase (oxaloacetate-decarboxylating)(NADP+): RSP_1217, RSP_1593.
Step 2: Pyruvate <=> Phosphoenolpyruvate. ATP + Pyruvate + Orthophosphate <=> AMP + Phosphoenolpyruvate + Diphosphate (R00206, EC 2.7.9.1). Catalysed by pyruvate, orthophosphate dikinase: ppdK (RSP_1859).

Further reactions:
* Oxaloacetate <=> (S)-Malate. (S)-Malate + NAD+ <=> Oxaloacetate + NADH + H+ (R00342, EC 1.1.1.37). Catalysed by malate dehydrogenase: mdh (RSP_0968).
* Phosphoenolpyruvate => Pyruvate. ATP + Pyruvate <=> ADP + Phosphoenolpyruvate (R00200, EC 2.7.1.40). Catalysed by pyruvate kinase: pykA (RSP_1766), RSP_1848.
* Acetate <=> Acetyl adenylate. ATP + Acetate <=> Diphosphate + Acetyl adenylate (R00316, EC 6.2.1.1). Catalysed by acetyl-CoA synthetase: RSP_0579.
* Acetyl adenylate <=> Acetyl-CoA. Acetyl adenylate + CoA <=> AMP + Acetyl-CoA (R00236, EC 6.2.1.1). Catalysed by acetyl-CoA synthetase: RSP_0579.
* Acetyl-CoA => Acetoacetyl-CoA. 2 Acetyl-CoA <=> CoA + Acetoacetyl-CoA (R00238, EC 2.3.1.9). Catalysed by acetyl-CoA C-acetyltransferase: RSP_0745, RSP_1354, RSP_2197, RSP_3184.
* Acetyl-CoA => (R)-2-Hydroxybutane-1,2,4-tricarboxylate. Acetyl-CoA + H2O + 2-Oxoglutarate <=> (R)-2-Hydroxybutane-1,2,4-tricarboxylate + CoA (R00271, EC 2.3.3.14). Catalysed by homocitrate synthase NifV: nifV (RSP_0529).
* Acetyl-CoA => (S)-Malate. (S)-Malate + CoA <=> Acetyl-CoA + H2O + Glyoxylate (R00472, EC 2.3.3.9). Catalysed by malate synthase: glcB (RSP_1980).
* Pyruvate => Oxaloacetate. ATP + Pyruvate + HCO3- <=> ADP + Orthophosphate + Oxaloacetate (R00344, EC 6.4.1.1). Catalysed by pyruvate carboxylase: pycA (RSP_2090).
* Acetate <=> Acetyl-CoA. Succinyl-CoA + Acetate <=> Acetyl-CoA + Succinate (R10343, EC 2.8.3.18). Catalysed by succinyl-CoA:acetate CoA-transferase: RSP_0029.
* Acetyl-CoA => Malonyl-CoA. ATP + Acetyl-CoA + HCO3- <=> ADP + Orthophosphate + Malonyl-CoA (R00742, EC 6.4.1.2). Catalysed by acetyl-CoA carboxylase, biotin carboxylase subunit: accC (RSP_0191); acetyl-CoA carboxylase carboxyl transferase subunit alpha: accA (RSP_1772); acetyl-CoA carboxylase carboxyl transferase subunit beta: accD (RSP_0929); acetyl-CoA carboxylase biotin carboxyl carrier protein: accB (RSP_0190).
* Acetyl-CoA => alpha-Isopropylmalate. alpha-Isopropylmalate + CoA <=> Acetyl-CoA + 3-Methyl-2-oxobutanoic acid + H2O (R01213, EC 2.3.3.13). Catalysed by 2-isopropylmalate synthase: leuA (RSP_2330), RSP_2723.
* (R)-Lactate => Pyruvate. (R)-Lactate + 2 Ferricytochrome c <=> Pyruvate + 2 Ferrocytochrome c + 2 H+ (R00197, EC 1.1.2.4). Catalysed by D-lactate dehydrogenase (cytochrome): RSP_0177, RSP_2120.
* (R)-Lactate <=> Pyruvate. (R)-Lactate + NAD+ <=> Pyruvate + NADH + H+ (R00704, EC 1.1.1.28). Catalysed by D-lactate dehydrogenase: RSP_0407.
* Oxaloacetate <=> Phosphoenolpyruvate. ATP + Oxaloacetate <=> ADP + Phosphoenolpyruvate + CO2 (R00341, EC 4.1.1.49). Catalysed by phosphoenolpyruvate carboxykinase (ATP): pckA (RSP_1680).
* Phosphoenolpyruvate => Pyruvate. Nucleoside triphosphate + Pyruvate <=> NDP + Phosphoenolpyruvate (R02320, EC 2.7.1.40). Catalysed by pyruvate kinase: pykA, RSP_1848.
* (S)-Malate <=> Fumarate. (S)-Malate <=> Fumarate + H2O (R01082, EC 4.2.1.2). Catalysed by fumarate hydratase, class II: fumC (RSP_2138).
* Fumarate => Succinate. Quinone + Succinate <=> Hydroquinone + Fumarate (R02164, EC 1.3.5.1). Catalysed by succinate dehydrogenase flavoprotein subunit: sdhA (RSP_3147); succinate dehydrogenase iron-sulfur subunit: frdB (RSP_3150); succinate dehydrogenase subunit C: RSP_3149; succinate dehydrogenase subunit D: RSP_3148.
* (S)-Lactate => Pyruvate. (S)-Lactate + 2 Ferricytochrome c <=> Pyruvate + 2 Ferrocytochrome c + 2 H+ (R00196, EC 1.1.2.3). Catalysed by L-lactate dehydrogenase (cytochrome): lctB (RSP_0829).
* Acetaldehyde <=> Acetate. Acetaldehyde + NAD+ + H2O <=> Acetate + NADH + H+ (R00710, EC 1.2.1.3). Catalysed by aldehyde dehydrogenase (NAD+): RSP_1507, RSP_2372, RSP_3740.
* Ethanol <=> Acetaldehyde. Ethanol + NAD+ <=> Acetaldehyde + NADH + H+ (R00754, EC 1.1.1.1). Catalysed by S-(hydroxymethyl)glutathione dehydrogenase / alcohol dehydrogenase: adhI (RSP_2576).
* (R)-S-Lactoylglutathione => (R)-Lactate. (R)-S-Lactoylglutathione + H2O <=> Glutathione + (R)-Lactate (R01736, EC 3.1.2.6). Catalysed by hydroxyacylglutathione hydrolase: gloB (RSP_2294).
* (R)-Lactaldehyde <=> Methylglyoxal. (R)-Lactaldehyde + NAD+ <=> Methylglyoxal + NADH + H+ (R02527, EC 1.1.1.79). Catalysed by glyoxylate/hydroxypyruvate reductase: RSP_3442.
* (R)-S-Lactoylglutathione <=> Methylglyoxal. (R)-S-Lactoylglutathione <=> Glutathione + Methylglyoxal (R02530, EC 4.4.1.5). Catalysed by lactoylglutathione lyase: RSP_0392, lguL (RSP_3237).

Modules complete in this genome:
* Phosphate acetyltransferase-acetate kinase pathway, acetyl-CoA => acetate (M00579)
* Pyruvate oxidation, pyruvate => acetyl-CoA (M00307)
* CAM (Crassulacean acid metabolism), light (M00169)
